One subsystem of 1261062.4 (emmamglass/bacterialvaginosis_interactions), a genome-scale metabolic model of Gardnerella pickettii JCP8017A: 4 reactions and 2 genes.
The model file names no subsystems; reactions are grouped by the subsystem or pathway that their identifiers have in BiGG, VMH, KEGG or MetaCyc, so a group may be only a fragment of its pathway.
Identifiers like gvg:HMPREF0421_20841 are KEGG genes, often of other species, which seem to stand in for this genome's matching genes.

reaction | equation | compartment | EC | gene rule | PMID
2-phenyl-1,3-propanediol monocarbamate:NAD+ oxidoreductase | 2-Phenyl-1,3-propanediol monocarbamate + NAD <-> 3-Carbamoyl-2-phenylpropionaldehyde + NADH + H+ | cytosol | 1.1.1.1 | gvg:HMPREF0421_20841 | -
4-hydroxy-5-phenyltetrahydro-1,3-oxazin-2-one:NAD+ oxidoreductase | 4-Hydroxy-5-phenyltetrahydro-1,3-oxazin-2-one + NAD -> 5-Phenyl-1,3-oxazinane-2,4-dione + NADH + H+ | cytosol | 1.1.1.1 | gvg:HMPREF0421_20841 | -
alcophosphamide:NAD+ oxidoreductase | Aldophosphamide + NADH + H+ <-> Alcophosphamide + NAD | cytosol | 1.1.1.1 | gvg:HMPREF0421_20841 | -
4-Glutathionyl Cyclophosphamide Hydrolase | GSH + Aldophosphamide <-> 4-Glutathionyl cyclophosphamide + H2O | cytosol | 2.5.1.18 | abs:AZOBR_p1130155 | -

Genes: gvg:HMPREF0421_20841, abs:AZOBR_p1130155

Subsystem: Drug metabolism - cytochrome P450